Roseibacterium-elongatum (paromita98/RECONSTRUCTION-OF-GENOME-SCALE-METABOLIC-MODEL): pyrimidine deoxyribonucleotides de novo biosynthesis III
Organism: Roseicyclus elongatus
49 reactions and 8 genes.

- H2O + ATP → Phosphate + H+ + ADP in the cytosol. ATP phosphohydrolase (protein-secreting) (EC 7.1.2.2, 3.6.3.14), encoded by NZ_CP004372_1_1868873_1870408 or NZ_CP004372_1_2251931_2252971 or NZ_CP004372_1_2356449_2355784 or NZ_CP004372_1_2799823_2800569 or NZ_CP004372_1_2938859_2937786.
- H2O + NAD → 2 H+ + AMP + Nicotinamide ribonucleotide in the cytosol. NAD+ phosphohydrolase (EC 3.6.1.22), encoded by NZ_CP004372_1_3491070_3489625.
- ATP + 2'-Deoxy-5-hydroxymethylcytidine-5'-diphosphate ⇌ ADP + 2'-Deoxy-5-hydroxymethylcytidine-5'-triphosphate in the cytosol. ATP:2'-deoxy-5-hydroxymethylcytidine-5'-diphosphate phosphotransferase (EC 2.7.4.6), encoded by NZ_CP004372_1_3064454_3064035.
- ATP + UDP ⇌ ADP + UTP in the cytosol. ATP:UDP phosphotransferase (EC 2.7.4.6), encoded by NZ_CP004372_1_3064454_3064035.
- H2O + UTP → Phosphate + H+ + UDP in the cytosol. UTP phosphohydrolase (EC 3.6.1.15), no gene assigned.
- H2O + UTP → PPi + 2 H+ + UMP in the cytosol. Uridine triphosphate pyrophosphohydrolase (EC 3.6.1.9, 3.6.1.19), no gene assigned.
- H2O + FAD → 2 H+ + AMP + FMN in the cytosol. FAD nucleotidohydrolase (EC 3.6.1.9, 3.6.1.19), no gene assigned.
- H2O + UDP-glucose → 2 H+ + UMP + Glucose-1-phosphate in the cytosol. UDP-glucose glucophosphohydrolase (EC 3.6.1.9, 3.6.1.19), no gene assigned.
- ATP + GDP ⇌ ADP + GTP in the cytosol. ATP:GDP phosphotransferase (EC 2.7.4.6), encoded by NZ_CP004372_1_3064454_3064035.
- H2O + GTP → Phosphate + H+ + GDP in the cytosol. GTP phosphohydrolase (vesicle-releasing) (EC 3.6.1.15), no gene assigned.
- H2O + GTP → PPi + 2 H+ + GMP in the cytosol. GTP diphosphohydrolase (diphosphate-forming) (EC 3.6.1.9, 3.6.1.19), no gene assigned.
- H2O + 3-phosphoadenylylsulfate → 2 H+ + Adenosine 3-5-bisphosphate + Sulfate in the cytosol. 3'-phosphoadenylyl-sulfate sulfohydrolase (EC 3.6.1.9, 3.6.1.19), no gene assigned.
- H2O + TPP → Phosphate + 2 H+ + Thiamine phosphate in the cytosol. Thiamin diphosphate phosphohydrolase (EC 3.6.1.15), no gene assigned.
- H2O + XTP → PPi + 2 H+ + XMP in the cytosol. XTP pyrophosphohydrolase (EC 3.6.1.9, 3.6.1.19), no gene assigned.
- H2O + Deamido-NAD → 2 H+ + AMP + Nicotinate ribonucleotide in the cytosol. Deamino-NAD+ nucleotidohydrolase (EC 3.6.1.22), encoded by NZ_CP004372_1_3491070_3489625.
- H2O + Dephospho-CoA → 2 H+ + AMP + Phosphopantetheine in the cytosol. Dephospho-CoA nucleotidohydrolase (EC 3.6.1.9, 3.6.1.19), no gene assigned.
- H2O + Dinucleotide → 2 Mononucleotide in the cytosol. Dinucleotide nucleotidohydrolase (EC 3.6.1.9, 3.6.1.19), no gene assigned.
- H2O + XTP → Phosphate + H+ + XDP in the cytosol. nucleoside-triphosphatase (XTP) (EC 3.6.1.15), no gene assigned.
- H2O + 6-Thioinosine-5'-triphosphate → PPi + H+ + 6-Thioinosine 5'-monophosphate in the cytosol. inosine triphosphate pyrophosphatase (EC 3.6.1.9, 3.6.1.19), no gene assigned.
- ATP + NDP ⇌ ADP + NTP in the cytosol. ATP:nucleoside-diphosphate phosphotransferase (EC 2.7.4.6), encoded by NZ_CP004372_1_3064454_3064035.
- H2O + NTP → Phosphate + H+ + NDP in the cytosol. NTP phosphohydrolase (EC 3.6.1.15), no gene assigned.
- H2O + CTP → Phosphate + H+ + CDP in the cytosol. CTP phosphohydrolase (EC 3.6.1.15), no gene assigned.
- ATP + CDP ⇌ ADP + CTP in the cytosol. ATP:CDP phosphotransferase (EC 2.7.4.6), encoded by NZ_CP004372_1_3064454_3064035.
- CDP + trdrd → H2O + dCDP + trdox in the cytosol. 2'-Deoxycytidine diphosphate:oxidized-thioredoxin 2'-oxidoreductase (EC 1.17.4.1), no gene assigned.
- ATP + dCDP ⇌ ADP + dCTP in the cytosol. ATP:dCDP phosphotransferase (EC 2.7.4.6), encoded by NZ_CP004372_1_3064454_3064035.
- H2O + dCTP → Phosphate + H+ + dCDP in the cytosol. nucleoside triphosphate phosphohydrolase (EC 3.6.1.15), no gene assigned.
- H2O + trdox + 2'-Deoxyribonucleoside diphosphate ⇌ trdrd + Ribonucleoside diphosphate in the cytosol. 2'-Deoxyribonucleoside diphosphate:oxidized-thioredoxin 2'-oxidoreductase (EC 1.17.4.1), no gene assigned.
- ADP + trdrd → H2O + dADP + trdox in the cytosol. 2'-Deoxyadenosine 5'-diphosphate:oxidized-thioredoxin 2'-oxidoreductase (EC 1.17.4.1), no gene assigned.
- ATP + dADP ⇌ ADP + dATP in the cytosol. ATP:dADP phosphotransferase (EC 2.7.4.6), encoded by NZ_CP004372_1_3064454_3064035.
- H2O + dATP → Phosphate + H+ + dADP in the cytosol. nucleoside triphosphate phosphohydrolase (EC 3.6.1.15), no gene assigned.
- GDP + trdrd → H2O + dGDP + trdox in the cytosol. 2'-Deoxyguanosine 5'-diphosphate:oxidized-thioredoxin 2'-oxidoreductase (EC 1.17.4.1), no gene assigned.
- ATP + dGDP ⇌ ADP + dGTP in the cytosol. ATP:dGDP phosphotransferase (EC 2.7.4.6), encoded by NZ_CP004372_1_3064454_3064035.
- H2O + dGTP → PPi + 2 H+ + dGMP in the cytosol. 2'-Deoxyguanosine 5'-triphosphate diphosphohydrolase (EC 3.6.1.9, 3.6.1.19), no gene assigned.
- H2O + dGTP → Phosphate + H+ + dGDP in the cytosol. nucleoside triphosphate phosphohydrolase (EC 3.6.1.15), no gene assigned.
- UDP + trdrd → H2O + dUDP + trdox in the cytosol. 2'-Deoxyuridine 5'-diphosphate:oxidized-thioredoxin 2'-oxidoreductase (EC 1.17.4.1), no gene assigned.
- H+ + ATP + dUMP ⇌ ADP + dUDP in the cytosol. ATP:dUMP phosphotransferase (EC 2.7.4.12, 2.7.4.13, 2.7.4.9), no gene assigned.
- ATP + dUDP ⇌ ADP + dUTP in the cytosol. ATP:dUDP phosphotransferase (EC 2.7.4.6), encoded by NZ_CP004372_1_3064454_3064035.
- H2O + dUTP → PPi + 2 H+ + dUMP in the cytosol. dUTP nucleotidohydrolase (EC 3.6.1.9, 3.6.1.19), no gene assigned.
- 5-10-Methylenetetrahydrofolate + FADH2 + dUMP → H+ + FAD + Tetrahydrofolate + dTMP in the cytosol. 5,10-methylenetetrahydrofolate,NADPH:dUMP C-methyltransferase (EC 2.1.1.148), encoded by NZ_CP004372_1_235082_235813.
- H+ + ATP + dTMP ⇌ ADP + dTDP in the cytosol. ATP:dTMP phosphotransferase (EC 2.7.4.12, 2.7.4.13, 2.7.4.9), no gene assigned.
- ATP + dTDP ⇌ ADP + TTP in the cytosol. ATP:dTDP phosphotransferase (EC 2.7.4.6), encoded by NZ_CP004372_1_3064454_3064035.
- H2O + TTP → Phosphate + H+ + dTDP in the cytosol. NUCLEOSIDE-TRIPHOSPHATASE-RXN (EC 3.6.1.15), no gene assigned.
- H2O + dUTP → Phosphate + H+ + dUDP in the cytosol. dUTP nucleotidohydrolase (EC 3.6.1.15), no gene assigned.
- H2O + ITP → Phosphate + H+ + IDP in the cytosol. ITP phosphohydrolase (EC 3.6.1.15), no gene assigned.
- ATP + IDP ⇌ ADP + ITP in the cytosol. ATP:IDP phosphotransferase (EC 2.7.4.6), encoded by NZ_CP004372_1_3064454_3064035.
- H2O + ITP → PPi + 2 H+ + IMP in the cytosol. Inosine 5'-triphosphate pyrophosphohydrolase (EC 3.6.1.9, 3.6.1.19), no gene assigned.
- ATP + dIDP ⇌ ADP + dITP in the cytosol. ATP:dIDP phosphotransferase (EC 2.7.4.6), encoded by NZ_CP004372_1_3064454_3064035.
- H2O + dITP → PPi + 2 H+ + dIMP in the cytosol. 2'-Deoxyinosine-5'-triphosphate pyrophosphohydrolase (EC 3.6.1.9, 3.6.1.19), no gene assigned.
- H2O + dITP → Phosphate + H+ + dIDP in the cytosol. nucleoside-triphosphatase (dITP) (EC 3.6.1.15), no gene assigned.

Genes: NZ_CP004372_1_1868873_1870408, NZ_CP004372_1_2251931_2252971, NZ_CP004372_1_2356449_2355784, NZ_CP004372_1_2799823_2800569, NZ_CP004372_1_2938859_2937786, NZ_CP004372_1_3491070_3489625, NZ_CP004372_1_3064454_3064035, NZ_CP004372_1_235082_235813